AGORA2 Shigella flexneri 2930 71, a genome-scale metabolic model of Shigella flexneri 2930 71: subsystems with one or two reactions

Carbon fixation pathways in prokaryotes
1. 3-Hydroxypropionyl-CoA hydro-lyase
   3-hydroxypropanoyl-CoA(4-) ⇌ H2O + acryloyl-CoA(4-)  (cytosol)
   Genes: SF293071_RS08745 or SF293071_RS03595

Aminobenzoate degradation
1. 4-Nitrophenyl phosphate phosphohydrolase, EC 3.1.3.1, 3.1.3.2, 3.1.3.41
   4-nitrophenyl phosphate(2-) + H2O → H+ + phosphate + 4-Hydroxynitrobenzene, p-Nitrophenol  (cytosol)
   Genes: SF293071_RS18675
2. Acylamide aminohydrolase, EC 3.5.1.4
   Benzamide + H2O → benzoate + Ammonium  (cytosol)
   Genes: SF293071_RS18510

Beta-alanine metabolism
1. Aminobutyraldehyde Dehydrogenase, EC 1.2.1.-, 1.2.1.19, 1.2.1.3
   4-Aminobutanal + H2O + NAD+ → 4-Aminobutanoate + 2 H+ + NADH  (cytosol)
   Genes: SF293071_RS11700
2. Aspartate 1-Decarboxylase, EC 4.1.1.11, 4.1.1.15
   L-aspartate + H+ → beta-alanine + CO2  (cytosol)
   Genes: 766159.3.224.peg

Transport, extracellular
1. Benzamide diffusion extracellular to periplasm
   Benzamide [extracellular space] ⇌ Benzamide [periplasm]

Biosynthesis of siderophore group nonribosomal peptides
1. isochorismatase, EC 3.3.2.1
   H2O + Isochorismate → 2,3-Dihydro-2,3-dihydroxybenzoate + Pyruvate  (cytosol)
   Genes: SF293071_RS17465
2. 2,3-dihydro-2,3-dihydroxybenzoate dehydrogenase, EC 1.3.1.28
   2,3-Dihydro-2,3-dihydroxybenzoate + NAD+ ⇌ 2,3-Dihydroxybenzoate + H+ + NADH  (cytosol)
   Genes: SF293071_RS17460

Nucleotide sugar metabolism
1. Glucose-1-Phosphate Thymidylyltransferase, EC 2.7.7.24
   dTTP + D-Glucose 1-phosphate + H+ → dTDP-glucose(2-) + Diphosphate  (cytosol)
   Genes: SF293071_RS10100 or SF293071_RS03325
2. DTDPglucose 4, 6-Dehydratase, EC 4.2.1.46
   dTDP-glucose(2-) → dTDP-4-dehydro-6-deoxy-alpha-D-glucose(2-) + H2O  (cytosol)
   Genes: SF293071_RS10090 or SF293071_RS03320

Heparan sulfate degradation
1. B-galactosidase (Lactulose)
   H2O + Lactulose → D-Fructose + D-Galactose  (cytosol)
   Genes: 766159.3.3600_12.peg

tRNA Charging
1. glutamyl-tRNA reductase, EC 1.2.1.70
   L-Glutamyl-tRNA(Glu) + H+ + NADPH → L-Glutamate 1-semialdehyde + NADP+ + tRNA (Glu)  (cytosol)
   Genes: SF293071_RS14070
2. Glutamyl-tRNA synthetase, EC 6.1.1.17
   ATP + L-glutamate + tRNA (Glu) → AMP + L-Glutamyl-tRNA(Glu) + Diphosphate  (cytosol)
   Genes: SF293071_RS08550

Miscellaneous
1. Carboxylic Acid Dissociation, EC 4.2.1.1
   CO2 + H2O ⇌ H+ + Bicarbonate  (cytosol)
   Genes: SF293071_RS19175

Squalene and cholesterol synthesis
1. Isopentenyl-Diphosphate D-Isomerase, EC 5.3.3.2
   Isopentenyl diphosphate ⇌ Dimethylallyl diphosphate  (cytosol)
   Genes: SF293071_RS06710

Oxidative phosphorylation
1. Inorganic Diphosphatase, EC 3.6.1.1
   H2O + Diphosphate → H+ + 2 phosphate  (cytosol)
   Genes: SF293071_RS00780

Lipoate metabolism
1. RE1944, EC 2.3.1.65
   ATP + Lipoate ⇌ lipoyl-AMP(1-) + Diphosphate  (cytosol)
   Genes: SF293071_RS19800

Selenoamino acid metabolism
1. Selenophosphate Synthase, EC 2.7.9.3
   ATP + H2O + Selenide → AMP + phosphate + Selenophosphate  (cytosol)
   Genes: SF293071_RS13060